523796.83 (emmamglass/PATHGENN): Pentose phosphate pathway
Organism: Staphylococcus aureus subsp. aureus ST398
19 reactions and 27 genes.
The model file names no subsystems; reactions are grouped by the subsystem or pathway that their identifiers have in BiGG, VMH, KEGG or MetaCyc, so a group may be only a fragment of its pathway.
Identifiers like lyg:C1N55_02070 are KEGG genes, often of other species, which seem to stand in for this genome's matching genes.

reaction | equation | compartment | EC | gene rule | PMID
D-Glucono-1,5-lactone lactonohydrolase | Gluconolactone + H2O ⇌ GLCN + H+ | cytosol | 3.1.1.17 | lyg:C1N55_02070 | -
Gluconokinase | ATP + GLCN ⇌ ADP + H+ + 6-Phospho-D-gluconate | cytosol | 2.7.1.12 | saub:C248_2558 | -
Phosphogluconate Dehydrogenase (Decarboxylating) | 6-Phospho-D-gluconate + NADP ⇌ NADPH + CO2 + D-Ribulose5-phosphate | cytosol | 1.1.1.351, 1.1.1.44 | sau:SA1342 or snu:SPNA45_01674 or mkr:MKOR_00050 | -
5-phosphoribose isomerase | ribose-5-phosphate ⇌ D-Ribulose5-phosphate | cytosol | 5.3.1.6 | sar:SAR2422 or tmt:Tmath_0186 or pcay:FRD00_24375 | -
Erythrose-4-Phosphate Epimerase | D-Ribulose5-phosphate ⇌ D-Xylulose5-phosphate | cytosol | 5.1.3.1 | sau:SA1065 | -
Transketolase | D-Xylulose5-phosphate + alpha-D-Ribose 5-phosphate ⇌ Glyceraldehyde3-phosphate + Sedoheptulose7-phosphate | cytosol | 2.2.1.1 | apv:Apar_0129 or sud:ST398NM01_1344 | -
D-Fructose 6-phosphate:D-glyceraldehyde-3-phosphate glycolaldehyde transferase | D-Xylulose5-phosphate + D-Erythrose4-phosphate ⇌ 6-O-phosphonato-beta-D-fructofuranose + Glyceraldehyde3-phosphate | cytosol | 2.2.1.1 | apv:Apar_0129 or sud:ST398NM01_1344 | -
2-Deoxy-D-Ribose-5-Phosphate Acetaldehyde-Lyase (D-Glyceraldehyde-3-Phosphate-Forming) | deoxyribose-5-phosphate ⇌ Acetaldehyde + Glyceraldehyde3-phosphate | cytosol | 4.1.2.4 | sud:ST398NM01_2179 or suu:M013TW_0128 | -
Transaldolase | Glyceraldehyde3-phosphate + Sedoheptulose7-phosphate ⇌ D-fructose-6-phosphate + D-Erythrose4-phosphate | cytosol | 2.2.1.2 | sah:SaurJH1_1868 | -
D-Arabino-Hex-3-Ulose-6-Phosphate Isomerase | D-arabino-6-Phospho-hex-3-ulose ⇌ 6-O-phosphonato-beta-D-fructofuranose | cytosol | 5.3.1.27 | sau:SA0529 | -
D-Arabino-Hex-3-Ulose-6-Phosphate Formaldehyde-Lyase (D-Ribulose-5-Phosphate-Forming) | Formaldehyde + D-Ribulose5-phosphate ⇌ D-arabino-6-Phospho-hex-3-ulose | cytosol | 4.1.2.43 | sam:MW0525 | -
6-Phosphogluconolactonase | H2O + 6-phospho-D-glucono-1-5-lactone ⇌ H+ + 6-Phospho-D-gluconate | cytosol | 3.1.1.31 | sud:ST398NM01_2016 | -
Phosphoglucomutase | Ribose 1-phosphate ⇌ alpha-D-Ribose 5-phosphate | cytosol | 5.4.2.2, 5.4.2.7 | sud:ST398NM01_2547 or sau:SA0134 or salx:SALLE_v1c03860 | -
ATP:(R)-glycerate 2-phosphotransferase | ATP + Glycerate ⇌ ADP + H+ + 2-Phospho-D-glycerate | cytosol | 2.7.1.-, 2.7.1.165, 2.7.1.31 | sug:SAPIG0818 or sug:SAPIG2484 or caer:CSV91_07250 | -
Ribokinase | ATP + D-Ribose ⇌ ADP + H+ + ribose-5-phosphate | cytosol | 2.7.1.15 | sud:ST398NM01_0283 or mbj:KQ51_01759 | -
5-phosphoribose pyrophosphorylase | ATP + ribose-5-phosphate ⇌ AMP + H+ + PRPP | cytosol | 2.7.6.1 | sau:SA0458 | -
6-phosphoglucose dehydrogenase | NADP + beta-D-Glucose 6-phosphate ⇌ 6-phospho-D-glucono-1-5-lactone + NADPH + H+ | cytosol | 1.1.1.49 | sau:SA1336 | -
2-Deoxy-D-ribose 1-phosphate 1,5-phosphomutase | deoxyribose-1-phosphate ⇌ deoxyribose-5-phosphate | cytosol | 5.4.2.7 | sau:SA0134 | -
Deoxyribokinase | ADP + H+ + deoxyribose-5-phosphate ⇌ Thyminose + ATP | cytosol | 2.7.1.15 | sud:ST398NM01_0283 or mbj:KQ51_01759 | -